Transport, Outer Membrane Porin in Achromobacter xylosoxidans
Subsystem of Achromobacter xylosoxidans GCA_001813885.1 (cristalzucsd/Achromobacter_xylosoxidans), a genome-scale metabolic model of Achromobacter xylosoxidans. It holds 92 reactions and 38 genes.
The model file names no subsystems; reactions are grouped by the subsystem or pathway that their identifiers have in BiGG, VMH, KEGG or MetaCyc, so a group may be only a fragment of its pathway.

- Acetate [extracellular] <=> Acetate [periplasm]. Acetate transport via diffusion (extracellular to periplasm), encoded by G_OFQ48437__46__1 [OFQ48437.1].
- L-Glutamate [extracellular] <=> L-Glutamate [periplasm]. L-glutamate transport via diffusion (extracellular to periplasm), no gene assigned.
- Glycine [extracellular] <=> Glycine [periplasm]. Glycine transport via diffusion (extracellular to periplasm), no gene assigned.
- Glycerol [extracellular] <=> Glycerol [periplasm]. Glycerol transport via diffusion (extracellular to periplasm), no gene assigned.
- H+ [extracellular] <=> H+ [periplasm]. Proton transport via diffusion (extracellular to periplasm), no gene assigned.
- H2O [extracellular] <=> H2O [periplasm]. H2O transport via diffusion (extracellular to periplasm), no gene assigned.
- D-Galactonate [extracellular] <=> D-Galactonate [periplasm]. D-galactonate transport via diffusion (extracellular to periplasm), encoded by G_OFQ51527__46__1 [OFQ51527.1] or G_OFQ42985__46__1 [OFQ42985.1] or G_OFQ45454__46__1 [OFQ45454.1] or G_OFQ50055__46__1 [OFQ50055.1].
- D-Glucosamine [extracellular] <=> D-Glucosamine [periplasm]. D-glucosamine transport via diffusion (extracellular to periplasm), no gene assigned.
- Gamma-butyrobetaine [extracellular] <=> Gamma-butyrobetaine [periplasm]. Gamma-butyrobetaine transport via diffusion (extracellular to periplasm), encoded by G_OFQ48351__46__1 [OFQ48351.1].
- L-Lactate [extracellular] <=> L-Lactate [periplasm]. L-lactate transport via diffusion (extracellular to periplasm), no gene assigned.
- L-Histidine [extracellular] <=> L-Histidine [periplasm]. L-histidine transport via diffusion (extracellular to periplasm), encoded by G_OFQ44134__46__1 [OFQ44134.1].
- Hexanoate (n-C6:0) [extracellular] <=> Hexanoate (n-C6:0) [periplasm]. Hexanoate transport via diffusion (extracellular to periplasm), no gene assigned.
- Hypoxanthine [extracellular] <=> Hypoxanthine [periplasm]. Hypoxanthine transport via diffusion (extracellular to periplasm), no gene assigned.
- L-Isoleucine [extracellular] <=> L-Isoleucine [periplasm]. L-isoleucine transport via diffusion (extracellular to periplasm), no gene assigned.
- Myo-Inositol [extracellular] <=> Myo-Inositol [periplasm]. Inositol transport via diffusion (extracellular to periplasm), encoded by G_OFQ44181__46__1 [OFQ44181.1].
- Potassium [extracellular] <=> Potassium [periplasm]. Potassium transport via diffusion (extracellular to periplasm), no gene assigned.
- D-Gluconate [extracellular] <=> D-Gluconate [periplasm]. D-gluconate transport via diffusion (extracellular to periplasm), no gene assigned.
- L-Glutamine [extracellular] <=> L-Glutamine [periplasm]. L-glutamine transport via diffusion (extracellular to periplasm), no gene assigned.
- O2 [extracellular] <=> O2 [periplasm]. Oxygen transport via diffusion (extracellular to periplasm), no gene assigned.
- L-Aspartate [extracellular] <=> L-Aspartate [periplasm]. L-aspartate transport via diffusion (extracellular to periplasm), no gene assigned.
- L-Phenylalanine [extracellular] <=> L-Phenylalanine [periplasm]. L-phenylalanine transport via diffusion (extracellular to periplasm), no gene assigned.
- Phosphate [extracellular] <=> Phosphate [periplasm]. Phosphate transport via diffusion (extracellular to periplasm), no gene assigned.
- L-Lysine [extracellular] <=> L-Lysine [periplasm]. L-lysine transport via diffusion (extracellular to periplasm), no gene assigned.
- D-Fructose [extracellular] <=> D-Fructose [periplasm]. D-fructose transport via diffusion (extracellular to periplasm), no gene assigned.
- Fumarate [extracellular] <=> Fumarate [periplasm]. Fumarate transport via diffusion (extracellular to periplasm), no gene assigned.
- Fe2+ [extracellular] <=> Fe2+ [periplasm]. Iron (II) transport via diffusion (extracellular to periplasm), encoded by G_OFQ47987__46__1 [OFQ47987.1] or G_OFQ48549__46__1 [OFQ48549.1].
- Nitrite [extracellular] <=> Nitrite [periplasm]. Nitrite transport via diffusion (extracellular to periplasm), encoded by G_OFQ47172__46__1 [OFQ47172.1] or G_OFQ47173__46__1 [OFQ47173.1].
- (R)-Pantothenate [extracellular] <=> (R)-Pantothenate [periplasm]. Pantothenate transport via diffusion (extracellular to periplasm), no gene assigned.
- Urea [extracellular] <=> Urea [periplasm]. Urea transport via diffusion (extracellular to periplasm), no gene assigned.
- L-Valine [extracellular] <=> L-Valine [periplasm]. L-valine transport via diffusion (extracellular to periplasm), no gene assigned.
- Phosphonate [extracellular] <=> Phosphonate [periplasm]. Phosphonate transport via diffusion (extracellular to periplasm), encoded by G_OFQ46667__46__1 [OFQ46667.1].
- L-Serine [extracellular] <=> L-Serine [periplasm]. L-serine transport via diffusion (extracellular to periplasm), no gene assigned.
- Nitric oxide [extracellular] <=> Nitric oxide [periplasm]. Nitric oxide transport via diffusion (extracellular to periplasm), no gene assigned.
- Nitrous oxide [extracellular] <=> Nitrous oxide [periplasm]. Nitrious oxide transport via diffusion (extracellular to periplasm), no gene assigned.
- Phenethylamine [extracellular] <=> Phenethylamine [periplasm]. Phenethylamine transport via diffusion (extracellular to periplasm), no gene assigned.
- Sulfite [extracellular] <=> Sulfite [periplasm]. Sulfite transport via diffusion (extracellular to periplasm), encoded by G_OFQ43353__46__1 [OFQ43353.1].
- Sulfate [extracellular] <=> Sulfate [periplasm]. Sulfate transport via diffusion (extracellular to periplasm), no gene assigned.
- Succinate [extracellular] <=> Succinate [periplasm]. Succinate transport via diffusion (extracellular to periplasm), no gene assigned.
- Citrate [extracellular] <=> Citrate [periplasm]. Citrate transport via diffusion (extracellular to periplasm), encoded by G_OFQ48933__46__1 [OFQ48933.1].
- L-Methionine [extracellular] <=> L-Methionine [periplasm]. L-methionine transport via diffusion (extracellular to periplasm), no gene assigned.
- Molybdate [extracellular] <=> Molybdate [periplasm]. Molybdate transport via diffusion (extracellular to periplasm), encoded by G_OFQ43778__46__1 [OFQ43778.1].
- Nickel [extracellular] <=> Nickel [periplasm]. Nickel transport via diffusion (extracellular to periplasm), no gene assigned.
- Nicotinate [extracellular] <=> Nicotinate [periplasm]. Nicotinic acid transport via diffusion (extracellular to periplasm), no gene assigned.
- Ammonium [extracellular] <=> Ammonium [periplasm]. Ammonia transport via diffusion (extracellular to periplasm), no gene assigned.
- Hydrogen peroxide [extracellular] <=> Hydrogen peroxide [periplasm]. Hydrogen peroxide transport via diffusion (external), no gene assigned.
- Adenine [extracellular] <=> Adenine [periplasm]. Adenine transport via diffusion (extracellular to periplasm), encoded by G_OFQ43110__46__1 [OFQ43110.1].
- L-Alanine [extracellular] <=> L-Alanine [periplasm]. L-alanine transport via diffusion (extracellular to periplasm), no gene assigned.
- L-Ascorbate [extracellular] <=> L-Ascorbate [periplasm]. L-ascorbate transport via diffusion (extracellular to periplasm), no gene assigned.
- Butyrate (n-C4:0) [extracellular] <=> Butyrate (n-C4:0) [periplasm]. Butyrate transport via diffusion (extracellular to periplasm), no gene assigned.
- Iron (Fe3+) [extracellular] <=> Iron (Fe3+) [periplasm]. Iron (III) transport via diffusion (extracellular to periplasm), no gene assigned.
- Magnesium [extracellular] <=> Magnesium [periplasm]. Magnesium (Mg+2) transport via diffusion (extracellular to periplasm), encoded by G_OFQ52482__46__1 [OFQ52482.1].
- Zinc [extracellular] <=> Zinc [periplasm]. Zinc (Zn+2) transport via diffusion (extracellular to periplasm), no gene assigned.
- Cadmium [extracellular] <=> Cadmium [periplasm]. Cadmium (Cd+2) transport via diffusion (extracellular to periplasm), encoded by G_OFQ42828__46__1 [OFQ42828.1].
- CO2 [extracellular] <=> CO2 [periplasm]. CO2 transport via diffusion (extracellular to periplasm), no gene assigned.
- Co2+ [extracellular] <=> Co2+ [periplasm]. Cobalt (Co+2) transport via diffusion (extracellular to periplasm), no gene assigned.
- Cytosine [extracellular] <=> Cytosine [periplasm]. Cytosine transport via diffusion (extracellular to periplasm), no gene assigned.
- Xanthosine [extracellular] <=> Xanthosine [periplasm]. Xanthosine transport via diffusion (extracellular to periplasm), encoded by G_OFQ40096__46__1 [OFQ40096.1].
- L-Cysteine [extracellular] <=> L-Cysteine [periplasm]. L-cysteine transport via diffusion (extracellular to periplasm), no gene assigned.
- Hydrogen sulfide [extracellular] <=> Hydrogen sulfide [periplasm]. H2s transport via diffusion (extracellular to periplasm), no gene assigned.
- CMP [extracellular] <=> CMP [periplasm]. CMP transport via diffusion (extracellular to periplasm), encoded by G_OFQ44320__46__1 [OFQ44320.1] or G_OFQ47197__46__1 [OFQ47197.1] or G_OFQ43452__46__1 [OFQ43452.1] or G_OFQ38312__46__1 [OFQ38312.1].
- Copper [extracellular] <=> Copper [periplasm]. Copper (Cu+2) transport via diffusion (extracellular to periplasm), no gene assigned.
- Chloride [extracellular] <=> Chloride [periplasm]. Chloride (Cl-1) transport via diffusion (extracellular to periplasm), no gene assigned.
- Manganese [extracellular] <=> Manganese [periplasm]. Manganese (Mn+2) transport via diffusion (extracellular to periplasm), no gene assigned.
- O-Acetyl-L-serine [extracellular] <=> O-Acetyl-L-serine [periplasm]. O-Acetyl-L-serine transport via diffusion (extracellular to periplasm), encoded by G_OFQ48559__46__1 [OFQ48559.1] or G_OFQ44380__46__1 [OFQ44380.1].
- L-Malate [extracellular] <=> L-Malate [periplasm]. Malate transport via diffusion (extracellular to periplasm), no gene assigned.
- Thiamin [extracellular] <=> Thiamin [periplasm]. Thiamine transport via diffusion (extracellular to periplasm), no gene assigned.
- L-Proline [extracellular] <=> L-Proline [periplasm]. L-proline transport via diffusion (extracellular to periplasm), no gene assigned.
- L-Asparagine [extracellular] <=> L-Asparagine [periplasm]. L-asparagine transport via diffusion (extracellular to periplasm), no gene assigned.
- Calcium [extracellular] <=> Calcium [periplasm]. Calcium (Ca+2) transport via diffusion (extracellular to periplasm) (EC 3.6.3.8), no gene assigned.
- D-Malate [extracellular] <=> D-Malate [periplasm]. D-Malate transport via diffusion (extracellular to periplasm), no gene assigned.
- Methanol [extracellular] <=> Methanol [periplasm]. Methanol transport via diffusion (extracellular to periplasm), no gene assigned.
- Biotin [extracellular] <=> Biotin [periplasm]. Biotin transport via diffusion (extracellular to periplasm), encoded by G_OFQ44532__46__1 [OFQ44532.1].
- Pyridoxal [extracellular] <=> Pyridoxal [periplasm]. Pyridoxal transport via diffusion (extracellular), no gene assigned.
- Nitrate [extracellular] <=> Nitrate [periplasm]. Nitrate transport via diffusion (extracellular to periplasm), no gene assigned.
- Allantoin [extracellular] <=> Allantoin [periplasm]. Allantoin transport via diffusion (extracellular to periplasm), no gene assigned.
- Ornithine [extracellular] <=> Ornithine [periplasm]. Ornithine transport via diffusion (extracellular to periplasm), no gene assigned.
- (S)-Propane-1,2-diol [extracellular] <=> (S)-Propane-1,2-diol [periplasm]. (S)-Propane-1,2-diol transport via diffusion (extracellular to periplasm), no gene assigned.
- 2-Oxoglutarate [extracellular] <=> 2-Oxoglutarate [periplasm]. Alpha-ketoglutarate transport via diffusion (extracellular to periplasm), no gene assigned.
- Propionate (n-C3:0) [extracellular] <=> Propionate (n-C3:0) [periplasm]. Propionate transport via diffusion, no gene assigned.
- L-Threonine [extracellular] <=> L-Threonine [periplasm]. L-threonine transport via diffusion (extracellular to periplasm), no gene assigned.
- Acetoacetate [extracellular] <=> Acetoacetate [periplasm]. Acetoacetate transport via diffusion (extracellular to periplasm), no gene assigned.
- Pyruvate [extracellular] <=> Pyruvate [periplasm]. Pyruvate transport via diffusion (extracellular to periplasm), no gene assigned.
- L-Galactonate [extracellular] <=> L-Galactonate [periplasm]. L-galactonate transport via diffusion (extracellular to periplasm), encoded by G_OFQ39972__46__1 [OFQ39972.1].
- D-Methionine [extracellular] <=> D-Methionine [periplasm]. D-methionine transport via diffusion (extracellular to periplasm), encoded by G_OFQ50820__46__1 [OFQ50820.1] or G_OFQ51092__46__1 [OFQ51092.1].
- Sodium [extracellular] <=> Sodium [periplasm]. Sodium transport via diffusion (extracellular to periplasm), encoded by G_OFQ44350__46__1 [OFQ44350.1].
- L-Arabinose [extracellular] <=> L-Arabinose [periplasm]. L-arabinose transport via diffusion (extracellular to periplasm), encoded by G_OFQ49093__46__1 [OFQ49093.1].
- Superoxide anion [extracellular] <=> Superoxide anion [periplasm]. Superoxide anion transport via diffusion (extracellular to periplasm), encoded by G_OFQ42003__46__1 [OFQ42003.1].
- Tungstate [extracellular] <=> Tungstate [periplasm]. Tungstate transport via diffusion (extracellular to periplasm), encoded by G_OFQ51828__46__1 [OFQ51828.1].
- D-tartrate [extracellular] <=> D-tartrate [periplasm]. D-tartrate transport via diffusion (extracellular to periplasm), encoded by G_OFQ41791__46__1 [OFQ41791.1].
- Tetracycline [extracellular] <=> Tetracycline [periplasm]. Tetracycline transport via diffusion (extracellular to periplasm), encoded by G_OFQ42671__46__1 [OFQ42671.1].
- Meso-2,6-Diaminoheptanedioate [extracellular] <=> Meso-2,6-Diaminoheptanedioate [periplasm]. Meso-2,6-Diaminoheptanedioate transport via diffusion (extracellular to periplasm), encoded by G_OFQ50994__46__1 [OFQ50994.1].
- Quinate [extracellular] <=> Quinate [periplasm]. Quinate transport via diffusion (extracellular to periplasm), encoded by G_OFQ40916__46__1 [OFQ40916.1].

Genes: G_OFQ48437__46__1, G_OFQ51527__46__1, G_OFQ42985__46__1, G_OFQ45454__46__1, G_OFQ50055__46__1, G_OFQ48351__46__1, G_OFQ44134__46__1, G_OFQ44181__46__1, G_OFQ47987__46__1, G_OFQ48549__46__1, G_OFQ47172__46__1, G_OFQ47173__46__1, G_OFQ46667__46__1, G_OFQ43353__46__1, G_OFQ48933__46__1, G_OFQ43778__46__1, G_OFQ43110__46__1, G_OFQ52482__46__1, G_OFQ42828__46__1, G_OFQ40096__46__1, G_OFQ44320__46__1, G_OFQ47197__46__1, G_OFQ43452__46__1, G_OFQ38312__46__1, G_OFQ48559__46__1, G_OFQ44380__46__1, G_OFQ44532__46__1, G_OFQ39972__46__1, G_OFQ50820__46__1, G_OFQ51092__46__1, G_OFQ44350__46__1, G_OFQ49093__46__1, G_OFQ42003__46__1, G_OFQ51828__46__1, G_OFQ41791__46__1, G_OFQ42671__46__1, G_OFQ50994__46__1, G_OFQ40916__46__1